De Novo Triacylglycerol Biosynthesis TG(i-21:0/a-21:0/a-17:0) (SMP0041187, PW042091)

Organism: Homo sapiens
Category: Metabolic

Summary
A triglyceride (TG, triacylglycerol, TAG, or triacylglyceride) is an ester derived from glycerol and three fatty acids. Triglycerides are the main constituents of body fat in humans and other animals, as well as vegetable fat. They are also present in the blood to enable the bidirectional transference of adipose fat and blood glucose from the liver, and are a major component of human skin oils. (Wikipedia) De novo biosynthesis of triglycerides is also known as the phosphatidic acid pathway, and it is mainly associated with the liver and adipose tissue. All membrane-localized enzymes are coloured dark green in the image. First, dihydroxyacetone phosphate (or glycerone phosphate) from glycolysis is used by the cytosolic enzyme glycerol-3-phosphate dehydrogenase [NAD(+)] to synthesize sn-glycerol 3-phosphate. Second, the mitochondrial outer membrane enzyme glycerol-3-phosphate acyltransferase esterifies an acyl-group to the sn-1 position of sn-glycerol 3-phosphate to form 1-acyl-sn-glycerol 3-phosphate (lysophosphatidic acid or LPA). The next three steps are localized to the endoplasmic reticulum membrane. The enzyme 1-acyl-sn-glycerol-3-phosphate acyltransferase converts LPA into phosphatidic acid (1,2-diacyl-sn-glycerol 3-phosphate) by esterifying an acyl-group to the sn-2 position of the glycerol backbone. Next, magnesium-dependent phosphatidate phosphatase catalyzes the conversion of phosphatidic acid into diacylglycerol. Last, the enzyme diacylglycerol O-acyltransferase synthesizes triacylglycerol from diacylglycerol and a fatty acyl-CoA.

Reactions and transport
1. NADH + Dihydroxyacetone phosphate + Hydrogen Ion => NAD + Glycerol 3-phosphate; catalyst: Glycerol-3-phosphate dehydrogenase [NAD(+)], cytoplasmic (GPD1)
2. Isoheneicosanoyl-CoA + Glycerol 3-phosphate => Coenzyme A + LPA(i-21:0/0:0); catalyst: Glycerol-3-phosphate acyltransferase 1, mitochondrial (GPAM)
3. Anteisoheneicosanoyl-CoA + LPA(i-21:0/0:0) => Coenzyme A + PA(i-21:0/a-21:0); catalyst: 1-acyl-sn-glycerol-3-phosphate acyltransferase alpha (AGPAT1)
4. Water + PA(i-21:0/a-21:0) => DG(i-21:0/a-21:0/0:0) + Phosphate; catalyst: Phosphatidate phosphatase LPIN1 (LPIN1)
5. Anteisoheptadecanoyl-CoA + DG(i-21:0/a-21:0/0:0) => Coenzyme A + TG(i-21:0/a-21:0/a-17:0); catalyst: Diacylglycerol O-acyltransferase 1 (DGAT1)

Linked pathways
Glycolysis via Dihydroxyacetone phosphate

Proteins
Glycerol-3-phosphate acyltransferase 1, mitochondrial (GPAM, Q9HCL2); Glycerol-3-phosphate dehydrogenase [NAD(+)], cytoplasmic (GPD1, P21695); 1-acyl-sn-glycerol-3-phosphate acyltransferase alpha (AGPAT1, Q99943); Diacylglycerol O-acyltransferase 1 (DGAT1, O75907); Phosphatidate phosphatase LPIN1 (LPIN1, Q14693)

Metabolites
Anteisoheneicosanoyl-CoA; Anteisoheptadecanoyl-CoA; Coenzyme A; DG(i-21:0/a-21:0/0:0); Dihydroxyacetone phosphate; Glycerol 3-phosphate; Hydrogen Ion; Isoheneicosanoyl-CoA; LPA(i-21:0/0:0); NAD; NADH; PA(i-21:0/a-21:0); Phosphate; TG(i-21:0/a-21:0/a-17:0); Water

References
PMID 18238778, PMID 21873652, PMID 16214399, PMID 8944226, PMID 24549054, PMID 7772607, PMID 14702039, PMID 17974005